Vitamin B2 metabolism in Bifidobacterium longum longum JDM301
Subsystem of AGORA 1.03 Bifidobacterium longum longum JDM301, a genome-scale metabolic model of Bifidobacterium longum longum JDM301. It holds 12 reactions and 11 genes.

reaction | equation | compartment | EC | gene rule | PMID
3,4-Dihydroxy-2-butanone-4-phosphate synthase | D-ribulose 5-phosphate(2-) -> 3,4-dihydroxy-2-butanone 4-phosphate + Formate + proton | cytosol | 4.1.99.12 | 759350.9.peg.378 and 759350.9.peg.378 | -
riboflavin synthase | 4-(1-D-Ribitylamino)-5-aminouracil + 3,4-dihydroxy-2-butanone 4-phosphate -> 6,7-Dimethyl-8-(1-D-ribityl)lumazine + 2 Water + hydrogenphosphate | cytosol | 2.5.1.78, 2.5.1.9 | 759350.9.peg.379 | -
riboflavin synthase | 2 6,7-Dimethyl-8-(1-D-ribityl)lumazine -> 4-(1-D-Ribitylamino)-5-aminouracil + Riboflavin | cytosol | 2.5.1.9 | 759350.9.peg.377 | -
Riboflavin Kinase | ATP + Riboflavin -> ADP + FMN + proton | cytosol | 2.7.1.26 | 759350.9.peg.1767 and 759350.9.peg.1767 | -
FMN Adenylyltransferase | ATP + FMN + proton -> Flavin adenine dinucleotide oxidized + Diphosphate | cytosol | 2.7.7.2 | 759350.9.peg.1767 and 759350.9.peg.1767 | -
FMN reductase | FMN + proton + Nicotinamide adenine dinucleotide phosphate - reduced -> Reduced FMN + Nicotinamide adenine dinucleotide phosphate | cytosol | 1.5.1.-, 1.5.1.38, 1.5.1.39 | 759350.9.peg.2041 | -
Ferroxidase | 4 Fe2+ + 4 proton + O2 -> 4 Fe3+ + 2 Water | cytosol | 1.16.3.1 | 759350.9.peg.20 | -
GTP cyclohydrolase II | GTP + 3 Water -> 2,5-Diamino-6-hydroxy-4-(5-phosphoribosylamino)-pyrimidine + Formate + 2 proton + Diphosphate | cytosol | - | 759350.9.peg.378 | -
diaminohydroxyphosphoribosylaminopyrimidine deaminase | 2,5-Diamino-6-hydroxy-4-(5-phosphoribosylamino)-pyrimidine + Water + proton -> 5-Amino-6-(5-phosphoribosylamino)uracil + Ammonium | cytosol | - | 759350.9.peg.376 and 759350.9.peg.376 | -
5-amino-6-(5-phosphoribosylamino)uracil reductase | 5-Amino-6-(5-phosphoribosylamino)uracil + proton + Nicotinamide adenine dinucleotide phosphate - reduced -> 5-Amino-6-(5-phosphoribitylamino)uracil + Nicotinamide adenine dinucleotide phosphate | cytosol | 1.1.1.193 | 759350.9.peg.376 | -
GTP diphosphokinase | ATP + GTP -> AMP + Guanosine 3-diphosphate 5-triphosphate + proton | cytosol | 2.7.6.5 | 759350.9.peg.1197 or 759350.9.peg.1231 | -
5-Nucleotidase (dTMP) | Water + NMN -> hydrogenphosphate + N-Ribosylnicotinamide | cytosol | 3.1.3.35, 3.1.3.5, 3.1.3.89 | 759350.9.peg.1494 or 759350.9.peg.1505 | -